KBase model GCF_000802245.2: Lipopolysaccharide biosynthesis
Organism: Streptomyces pluripotens
18 reactions.
The model file names no subsystems; reactions are grouped by the subsystem or pathway that their identifiers have in BiGG, VMH, KEGG or MetaCyc, so a group may be only a fragment of its pathway.

- H2O + Phosphoenolpyruvate + D-Arabinose5-phosphate → Phosphate + 3-Deoxy-D-manno-octulosonate8-phosphate in the cytosol. phosphoenolpyruvate:D-arabinose-5-phosphate C-(1-carboxyvinyl)transferase (phosphate-hydrolysing, 2-carboxy-2-oxoethyl-forming) (EC 2.5.1.55, 4.1.2.16), no gene assigned.
- H2O + 3-Deoxy-D-manno-octulosonate8-phosphate → Phosphate + KDO in the cytosol. 3-Deoxy-D-manno-octulosonate-8-phosphate 8-phosphohydrolase (EC 3.1.3.45), no gene assigned.
- CTP + KDO → PPi + H+ + CMP-KDO in the cytosol. CTP:3-deoxy-D-manno-octulosonate cytidylyltransferase (EC 2.7.7.38), no gene assigned.
- CMP-KDO + KDO-lipid IV(A) → CMP + H+ + kdo2-lipid iva in the cytosol. CMP-3-deoxy-D-manno-oct-2-ulosonate:(KDO)-lipid IVA 3-deoxy-D-manno-oct-2-ulosonate transferase (EC 2.4.99.13), no gene assigned.
- kdo2-lipid iva + Dodecanoyl-ACP → Lauroyl-KDO2-lipid IV(A) + ACP in the cytosol. Endotoxin Synthesis (lauroyl transferase) (EC 2.3.1.-, 2.3.1.241), no gene assigned.
- Lauroyl-KDO2-lipid IV(A) + Myristoyl-ACP → kdo2-lipid a + ACP in the cytosol. Endotoxin Synthesis (myristoyl transferase) (EC 2.3.1.-), no gene assigned.
- CMP-KDO + Lipid IV(A) → CMP + H+ + KDO-lipid IV(A) in the cytosol. CMP-3-deoxy-D-manno-oct-2-ulosonate:lipid IVA 3-deoxy-D-manno-oct-2-ulosonate transferase (EC 2.4.99.12), no gene assigned.
- Sedoheptulose7-phosphate → D-Glycero-D-manno-heptose7-phosphate in the cytosol. D-glycero-beta-D-manno-heptose-7-phosphate aldose-ketose-isomerase (EC 5.3.1.28), no gene assigned.
- ATP + D-Glycero-D-manno-heptose7-phosphate → ADP + H+ + D-Glycero-D-manno-heptose1-7-bisphosphate in the cytosol. ATP:D-glycero-beta-D-manno-heptose 7-phosphate 1-phosphotransferase (EC 2.7.1.167), no gene assigned.
- H2O + D-Glycero-D-manno-heptose1-7-bisphosphate → Phosphate + D-Glycero-D-manno-heptose1-phosphate in the cytosol. D-glycero-beta-D-manno-heptose 1,7-bisphosphate 7-phosphohydrolase (EC 3.1.3.82), no gene assigned.
- ATP + D-Glycero-D-manno-heptose1-phosphate → PPi + ADP-D-glycero-D-manno-heptose in the cytosol. ATP:D-glycero-beta-D-manno-heptose 1-phosphate adenylyltransferase (EC 2.7.7.70), no gene assigned.
- ADP-D-glycero-D-manno-heptose → ADP-L-glycero-D-manno-heptose in the cytosol. ADP-D-glycero-D-manno-heptose 6-epimerase (EC 5.1.3.20), no gene assigned.
- UDP-N-acetylglucosamine + H+ + HMA → UDP-3-O-(beta-hydroxymyristoyl)-N-acetylglucosamine + ACP in the cytosol. (R)-3-Hydroxytetradecanoly-[acyl-carrier-protein]:UDP-N-acetyl-glucosamine 3-O-(3-hydroxytetradecanoyl)transferase (EC 2.3.1.129), no gene assigned.
- H2O + UDP-3-O-(beta-hydroxymyristoyl)-N-acetylglucosamine → Acetate + UDP-3-O-(beta-hydroxymyristoyl)-D-glucosamine in the cytosol. UDP-3-O-[(3R)-3-hydroxymyristoyl]-N-acetylglucosamine amidohydrolase (EC 3.5.1.108), no gene assigned.
- UDP-3-O-(beta-hydroxymyristoyl)-D-glucosamine + HMA → UDP-2,3-bis(3-hydroxytetradecanoyl)glucosamine + ACP in the cytosol. (3R)-3-hydroxymyristoyl-[acyl-carrier protein]:UDP-3-O-[(3R)-3-hydroxymyristoyl]-alpha-D-glucosamine N-acetyltransferase (EC 2.3.1.191), no gene assigned.
- UDP-2,3-bis(3-hydroxytetradecanoyl)glucosamine + Lipid X → UDP + Lipid A disaccharide in the cytosol. UDP-2,3-bis(3-hydroxytetradecanoyl)glucosamine:2,3-bis-(3-hydroxytetradecanoyl)-alpha-D-glucosaminyl-1-phosphate 2,3-bis(3-hydroxytetradecanoyl)-glucosaminyltransferase (EC 2.4.1.182), no gene assigned.
- ATP + Lipid A disaccharide → ADP + H+ + Lipid IV(A) in the cytosol. ATP:2,3,2',3'-tetrakis(3-hydroxytetradecanoyl)-D-glucosaminyl-beta-D-1,6-glucosaminyl-alpha-phosphate 4-O'-phosphotransferase (EC 2.7.1.130), no gene assigned.
- H2O + UDP-2,3-bis(3-hydroxytetradecanoyl)glucosamine → 2 H+ + UMP + Lipid X in the cytosol. UDP-2,3-bis[(3R)-3-hydroxymyristoyl]-alpha-D-glucosamine 2,3-bis[(3R)-3-hydroxymyristoyl]-beta-D-glucosaminyl 1-phosphate phosphohydrolase (EC 3.6.1.54), no gene assigned.